ModelinRefCondition_sqdg161_c (bgoli/cbmpy-dev): Glutamate metabolism
Organism: an organism or community that the file does not name
6 reactions.
The model file names no subsystems; reactions are grouped by the subsystem or pathway that their identifiers have in BiGG, VMH, KEGG or MetaCyc, so a group may be only a fragment of its pathway.

1. Glutamate Decarboxylase (GLUDC), EC 4.1.1.15
   H+ + L-Glutamate → CO2 + 4-Aminobutanoate  (cytosol)

2. glutamate dehydrogenase (NADP) (GLUDy), EC 1.4.1.13, 1.4.1.3, 1.4.1.4
   H2O + NADP+ + L-Glutamate ⇌ H+ + NADPH + 2-Oxoglutarate + Ammonium  (cytosol)

3. glutamate synthase (NADH2) (GLUSx), EC 1.4.1.14
   H+ + NADH + 2-Oxoglutarate + L-Glutamine → NAD+ + 2 L-Glutamate  (cytosol)

4. glutamine synthetase (GLNS), EC 6.3.1.2
   ATP + L-Glutamate + Ammonium → ADP + H+ + Phosphate + L-Glutamine  (cytosol)

5. glutaminase (GLUN), EC 1.4.1.13, 1.4.7.1, 3.5.1.2
   H2O + L-Glutamine → L-Glutamate + Ammonium  (cytosol)

6. glutamyl-tRNA(Gln) amidotransferase (GLNTRAT), EC 6.3.5.7
   ATP + H2O + L-Glutamine + L-Glutamyl-tRNA(Gln) → ADP + H+ + Phosphate + L-Glutamate + L-Glutaminyl-tRNA(Gln)  (cytosol)